Pentose phosphate pathway in Clostridium perfringens str 13
Subsystem of AGORA2 Clostridium perfringens str 13, a genome-scale metabolic model of Clostridium perfringens str 13, version 2.01. It holds 16 reactions and 27 genes.

reaction | equation | compartment | EC | gene rule | PMID
DRBK: Deoxyribokinase | ATP + 2-deoxy-D-ribose → 2-deoxy-D-ribose 5-phosphate(2-) + ADP + H+ | cytosol | 2.7.1.15 | WP_011010552.1 or CPE_RS08420 | -
DRPAr: 2-Deoxy-D-ribose-5-phosphate acetaldehyde-lyase | 2-deoxy-D-ribose 5-phosphate(2-) ⇌ Acetaldehyde + Glyceraldehyde 3-phosphate | cytosol | 4.1.2.4 | CPE_RS10525 | -
EDA_R: 2-dehydro-3-deoxy-D-gluconate-6-phosphate | 2-Dehydro-3-deoxy-D-gluconate 6-phosphate ⇌ Glyceraldehyde 3-phosphate + Pyruvate | cytosol | 4.1.2.14 | 195102.6.208_1.peg | -
TALA: Transaldolase | Glyceraldehyde 3-phosphate + Sedoheptulose 7-phosphate ⇌ D-Erythrose 4-phosphate + D-Fructose 6-phosphate | cytosol | 2.2.1.2 | 195102.6.754_41.peg | -
FBA3: Sedoheptulose 1,7-bisphosphate D-glyceraldehyde-3-phosphate-lyase | Sedoheptulose 1,7-bisphosphate ⇌ Dihydroxyacetone phosphate + D-Erythrose 4-phosphate | cytosol | 4.1.2.13 | CPE_RS07040 | -
TKT2: Transketolase | D-Erythrose 4-phosphate + D-xylulose 5-phosphate(2-) ⇌ D-Fructose 6-phosphate + Glyceraldehyde 3-phosphate | cytosol | 2.2.1.1 | 195102.6.352_44.peg or 195102.6.353_43.peg | -
TDPGAT: D-xylulose-5-phosphate:thiamin diphosphate glycolaldehydetransferase | H+ + Thiamine diphosphate + D-xylulose 5-phosphate(2-) ⇌ alpha,beta-Dihydroxyethyl-ThDP + Glyceraldehyde 3-phosphate | cytosol | - | WP_011010622.1 | -
TKT1: Transketolase | alpha-D-Ribose 5-phosphate + D-xylulose 5-phosphate(2-) ⇌ Glyceraldehyde 3-phosphate + Sedoheptulose 7-phosphate | cytosol | 2.2.1.1 | 195102.6.352_44.peg or 195102.6.353_43.peg | -
PFK_3: ATPSedoheptulose 7-phosphate 1-phosphotransferase | ATP + Sedoheptulose 7-phosphate → ADP + H+ + Sedoheptulose 1,7-bisphosphate | cytosol | 2.7.1.11 | (WP_003457272.1 or CPE_RS06255 or CPE_RS02210) or (CPE_RS00625 or WP_011009594.1) | -
r0570: 2-Deoxy-D-Ribose 1-Phosphate 1, 5-Phosphomutase Ec:5.4.2.7 | 2-Deoxy-D-ribose 1-phosphate ⇌ 2-deoxy-D-ribose 5-phosphate(2-) | cytosol | 5.4.2.7 | CPE_RS02345 or WP_011009780.1 | -
PPM: Phosphopentomutase | alpha-D-Ribose 1-phosphate ⇌ alpha-D-Ribose 5-phosphate | cytosol | 5.4.2.-, 5.4.2.2, 5.4.2.7 | CPE_RS02345 or WP_011009780.1 | -
PRPPS: Phosphoribosylpyrophosphate Synthetase | ATP + alpha-D-Ribose 5-phosphate ⇌ AMP + H+ + 5-Phospho-alpha-D-ribose 1-diphosphate | cytosol | 2.7.6.1 | CPE_RS12990 or CPE_RS08010 or I6G60_RS02550 [WP_003456820.1] | -
RPI: Ribose-5-Phosphate Isomerase | alpha-D-Ribose 5-phosphate ⇌ D-ribulose 5-phosphate(2-) | cytosol | 5.3.1.6 | CPE_RS11290 or rpiB [WP_003457391.1] | -
RPE: Ribulose 5-Phosphate 3-Epimerase | D-ribulose 5-phosphate(2-) ⇌ D-xylulose 5-phosphate(2-) | cytosol | 5.1.3.1 | (rpe [WP_003471640.1] or CPE_RS08935) or (CPE_RS03495 or rfbC [WP_003460494.1]) | -
RBK: Ribokinase | ATP + D-ribose → ADP + H+ + alpha-D-Ribose 5-phosphate | cytosol | 2.7.1.15 | CPE_RS08420 or WP_011010552.1 | -
RBK_D: D-Ribulokinase | ATP + D-ribulose → ADP + H+ + D-ribulose 5-phosphate(2-) | cytosol | 2.7.1.47 | CPE_RS06975 or WP_011010395.1 | -